Porphyrin and chlorophyll metabolism in Lactiplantibacillus plantarum
Subsystem of Lactobacillus plantarum strain KP (Tjmoutinho/Lactobacillus), a genome-scale metabolic model of Lactiplantibacillus plantarum. It holds 17 reactions and 5 genes.
The model file names no subsystems; reactions are grouped by the subsystem or pathway that their identifiers have in BiGG, VMH, KEGG or MetaCyc, so a group may be only a fragment of its pathway.

reaction | equation | compartment | EC | gene rule | PMID
rxn06937_c: L-Glutamate:tRNA(Glu) ligase (AMP-forming) | ATP + L-Glutamate + tRNA-Glu → PPi + AMP + H+ + L-Glutamyl-tRNA-Glu | cytosol | 6.1.1.17, 6.1.1.24 | 1590_._287_._peg_._162 | -
rxn04052_c: precorrin-8X methylmutase | 2 H+ + Cobalt-precorrin 8 ⇌ Cobyrinate | cytosol | 5.4.1.2, 5.4.99.60 | 1590_._287_._peg_._3417 or 1590_._287_._peg_._9 | -
rxn03512_c: Precorrin 8X 11,12-methylmutase | 3 H+ + Precorrin 8 ⇌ Hydrogenobyrinate | cytosol | 5.4.1.2, 5.4.99.61 | 1590_._287_._peg_._3417 or 1590_._287_._peg_._9 | -
rxn00224_c: protoheme ferro-lyase (protoporphyrin-forming) | Protoporphyrin + Fe2+ ⇌ Heme + 2 H+ | cytosol | 4.99.1.1 | 1590_._287_._peg_._2890 | -
rxn02304_c: Protoporphyrinogen-IX:oxygen oxidoreductase | 6 H2O + 2 Protoporphyrin → 3 O2 + 2 ProtoporphyrinogenIX | cytosol | 1.3.3.4 | - | -
rxn02303_c: Coproporphyrinogen:oxygen oxidoreductase(decarboxylating) | 2 H2O + 2 CO2 + ProtoporphyrinogenIX → O2 + 2 H+ + CoproporphyrinogenIII | cytosol | 1.3.3.3 | - | -
rxn02288_c: Uroporphyrinogen-III carboxy-lyase | 4 CO2 + CoproporphyrinogenIII → 4 H+ + UroporphyrinogenIII | cytosol | 4.1.1.37 | - | -
rxn02287_c: S-Adenosyl-L-methionine:uroporphyrin-III C-methyltransferase | 2 S-Adenosyl-L-methionine + UroporphyrinogenIII → 2 S-Adenosyl-homocysteine + H+ + Precorrin 2 | cytosol | 2.1.1.107 | - | -
rxn02774_c: S-Adenosyl-L-methionine:uroporphyrin-III C-methyltransferase | NAD + Precorrin 2 → NADH + 2 H+ + Sirohydrochlorin | cytosol | 1.3.1.76 | - | -
rxn02056_c: S-Adenosyl-L-methionine:uroporphyrin-III C-methyltransferase | Sirohydrochlorin + Fe2+ → 2 H+ + Siroheme | cytosol | 4.99.1.4 | - | -
rxn02897_c: Nicotinate-nucleotide:dimethylbenzimidazole phospho-D-ribosyltransferase | Nicotinate ribonucleotide + Dimethylbenzimidazole → H+ + Niacin + alpha-Ribazole 5'-phosphate | cytosol | 2.4.2.21 | - | -
rxn03150_c: alpha-ribazole 5-phosphate phosphatase | H2O + alpha-Ribazole 5'-phosphate → Phosphate + alpha-Ribazole | cytosol | 3.1.3.73 | - | -
rxn03538_c: Adenosylcobalamin 5'-phosphate synthase | alpha-Ribazole + Adenosylcobinamide-GDP → H+ + GMP + Calomide | cytosol | 2.7.8.26 | - | -
rxn05029_c: ATP:cobinamide Cobeta-adenosyltransferase | ATP + H+ + Cobinamide → Triphosphate + Adenosyl cobinamide | cytosol | 2.5.1.17 | - | -
rxn03536_c: Adenosyl cobinamide kinase | ATP + Adenosyl cobinamide ⇌ ADP + H+ + Adenosyl cobinamide phosphate | cytosol | 2.7.1.156 | 1590_._287_._peg_._833 | -
rxn04413_c: rxn04413 | GTP + Adenosyl cobinamide ⇌ GDP + H+ + Adenosyl cobinamide phosphate | cytosol | 2.7.1.156 | 1590_._287_._peg_._833 | -
rxn03537_c: Adenosyl cobinamide phosphate guanyltransferase | GTP + Adenosyl cobinamide phosphate → PPi + H+ + Adenosylcobinamide-GDP | cytosol | 2.7.7.62 | - | -

Genes: 1590_._287_._peg_._162, 1590_._287_._peg_._833, 1590_._287_._peg_._3417, 1590_._287_._peg_._9, 1590_._287_._peg_._2890